A KEGG organism pathway
Organism: Tateyamaria sp. SN6-1 (Prokaryotes > Bacteria > Alphaproteobacteria > Tateyamaria)
Genes are placed on KEGG's reference pathway by orthology. The organism may not use every step.
Only part of this genome's gene assignments is listed here.

Genes:
  alr (ACERHN_20325): alanine racemase [K01775; EC 5.1.1.1]

This pathway is Vancomycin resistance - Tateyamaria sp. SN6-1.
KEGG pathway taty01502
Class: Human Diseases > Drug resistance: antimicrobial
